One subsystem of The Consensus Genome-Scale Metabolic Model of Yeast (hongzhonglu/digital_cell_course), a genome-scale metabolic model of Saccharomyces cerevisiae S288C: 4 reactions and 1 gene.

reaction | equation | compartment | EC | gene rule | PMID
4PP-IP5 pyrophosphorylation to 4,5-PP2-IP4 | 4-diphospho-1D-myo-inositol pentakisphosphate + ATP + H+ → 4,5-bis(diphospho)-1D-myo-inositol tetrakisphosphate + ADP | cytoplasm | 2.7.4.21 | KCS1 [YDR017C] | 17412958
5-diphosphoinositol-1,2,3,4,6-pentakisphosphate synthase | ATP + myo-inositol hexakisphosphate → 5-diphospho-1D-myo-inositol pentakisphosphate + ADP | cytoplasm | 2.7.4.21 | KCS1 [YDR017C] | 11956213
6PP-IP5 pyrophosphorylation to 5,6-PP2-IP4 | 6-diphospho-1D-myo-inositol pentakisphosphate + ATP + H+ → 5,6-bis(diphospho)-1D-myo-inositol tetrakisphosphate + ADP | cytoplasm | 2.7.4.21 | KCS1 [YDR017C] | 17412958
diphosphoinositol-1,3,4,6-tetrakisphosphate synthase | ATP + 2 H+ + myo-inositol 1,3,4,5,6-pentakisphosphate + 2 phosphate → 5,6-bis(diphospho)-1D-myo-inositol tetrakisphosphate + ADP + 2 H2O | cytoplasm | 2.7.4.21 | KCS1 [YDR017C] | 11956213

Subsystem: Phosphatidylinositol signaling system